Cholesterol metabolism in Homo sapiens
Subsystem of ecModel (SysBioChalmers/EnzymeConstrained_humanModels), a genome-scale metabolic model of Homo sapiens. It holds 65 reactions and 25 genes.

- acetoacetyl-CoA [cytosol] + acetyl-CoA [cytosol] + H2O [cytosol] + 0.0066613 prot_Q01581 [extracellular] → CoA [cytosol] + H+ [cytosol] + HMG-CoA [cytosol]. (No1), encoded by HMGCS1.
- (R)-5-diphosphomevalonate [cytosol] + ATP [cytosol] + 6.1728e-05 prot_P53602 [extracellular] → ADP [cytosol] + CO2 [cytosol] + isopentenyl-pPP [cytosol] + Pi [cytosol]. (No1), encoded by MVD.
- dimethylallyl-PP + isopentenyl-pPP → pmet_HMR_1457 in the cytosol. (arm), encoded by GGPS1 or FDPS.
- 2.8935e-08 prot_O95749 [extracellular] + pmet_HMR_1457 [cytosol] → geranyl-PP [cytosol] + PPi [cytosol]. (No1), encoded by GGPS1.
- geranyl-PP + isopentenyl-pPP → pmet_HMR_1460 in the cytosol. (arm), encoded by GGPS1 or FDPS.
- 2.8935e-08 prot_O95749 [extracellular] + pmet_HMR_1460 [cytosol] → farnesyl-PP [cytosol] + PPi [cytosol]. (No1), encoded by GGPS1.
- 0.00024428 prot_P14324 [extracellular] + pmet_HMR_1460 [cytosol] → farnesyl-PP [cytosol] + PPi [cytosol]. (No2), encoded by FDPS.
- 0.00024428 prot_P14324 [extracellular] + pmet_HMR_1457 [cytosol] → geranyl-PP [cytosol] + PPi [cytosol]. (No2), encoded by FDPS.
- H+ [cytosol] + NADPH [cytosol] + zymosterol [cytosol] + 0.0016244 prot_Q15392 [extracellular] → cholestenol [cytosol] + NADP+ [cytosol]. (No1), encoded by DHCR24.
- HMG-CoA [mitochondria] + 0.0021872 prot_P35914 [extracellular] → acetoacetate [mitochondria] + acetyl-CoA [mitochondria]. (No1), encoded by HMGCL.
- acetoacetate [mitochondria] + ATP [mitochondria] + CoA [mitochondria] + 6.3371e-05 prot_Q86V21 [extracellular] → acetoacetyl-CoA [mitochondria] + AMP [mitochondria] + PPi [mitochondria]. (No1), encoded by AACS.
- 2 H+ [peroxisome] + HMG-CoA [peroxisome] + 2 NADPH [peroxisome] + 0.012077 prot_P04035 [extracellular] → (R)-mevalonate [peroxisome] + CoA [peroxisome] + 2 NADP+ [peroxisome]. (No1), encoded by HMGCR.
- (R)-mevalonate [peroxisome] + ATP [peroxisome] + 1.2684e-05 prot_Q03426 [extracellular] → ADP [peroxisome] + H+ [peroxisome] + (R)-5-phosphomevalonate [peroxisome]. Mevalonate Kinase (ATP) (No1), encoded by MVK.
- ATP [peroxisome] + (R)-5-phosphomevalonate [peroxisome] + 8.1699e-05 prot_Q15126 [extracellular] → ADP [peroxisome] + (R)-5-diphosphomevalonate [peroxisome]. Phosphomevalonate Kinase (No1), encoded by PMVK.
- ATP [peroxisome] + (R)-5-diphosphomevalonate [peroxisome] + 6.1728e-05 prot_P53602 [extracellular] → ADP [peroxisome] + CO2 [peroxisome] + isopentenyl-pPP [peroxisome] + Pi [peroxisome]. Diphosphomevalonate Decarboxylase (No1), encoded by MVD.
- isopentenyl-pPP [peroxisome] + dimethylallyl-PP [peroxisome] + 0.00024428 prot_P14324 [extracellular] → PPi [peroxisome] + geranyl-PP [peroxisome]. Dimethylallyltranstransferase (No1), encoded by FDPS.
- isopentenyl-pPP [peroxisome] + geranyl-PP [peroxisome] + 0.00024428 prot_P14324 [extracellular] → PPi [peroxisome] + farnesyl-PP [peroxisome]. Geranyltranstransferase (No1), encoded by FDPS.
- isopentenyl-pPP [peroxisome] + 0.00052809 prot_Q13907 [extracellular] → dimethylallyl-PP [peroxisome]. Isopentenyl-Diphosphate D-Isomerase (No1), encoded by IDI1.
- dimethylallyl-PP [peroxisome] + 0.00052809 prot_Q13907 [extracellular] → isopentenyl-pPP [peroxisome]. Isopentenyl-Diphosphate D-Isomerase (reversible) (No1), encoded by IDI1.
- HMG-CoA [peroxisome] + 0.0021872 prot_P35914 [extracellular] → acetyl-CoA [peroxisome] + acetoacetate [peroxisome]. Hydroxymethylglutaryl Coenzyme A Lyase (No1), encoded by HMGCL.
- 2 acetyl-CoA [peroxisome] + 3.0864e-07 prot_Q9BWD1 [extracellular] → acetoacetyl-CoA [peroxisome] + CoA [peroxisome]. (reversible) (No1), encoded by ACAT2.
- acetoacetyl-CoA [peroxisome] + CoA [peroxisome] + 9.4162e-06 prot_Q9BWD1 [extracellular] → 2 acetyl-CoA [peroxisome]. (No1), encoded by ACAT2.
- cholesterol [cytosol] + R Group 1 Coenzyme A [cytosol] + 2.69e-08 prot_P35610 [extracellular] → CoA [cytosol] + Cholesterol Ester [cytosol]. Sterol O-Acyltransferase (Acyl-Coenzyme A: Cholesterol Acyltransferase) 1 (No1), encoded by SOAT1.
- H2O [lysosome] + 1-Gamma-Linolenoyl-Cholesterol, Cholesterol-Ester (18:3, Delta 6, 9, 12) [lysosome] + 6.7022e-07 prot_P38571 [extracellular] → cholesterol [lysosome] + gamma-linolenate [lysosome] + H+ [lysosome]. Hydrolysis of 1-Gamma-Linolenoyl-Cholesterol, Cholesterol-Ester (18:3, Delta 6, 9, 12) (No1), encoded by LIPA.
- H2O [lysosome] + 1-Linoleoyl-Cholesterol, Cholesterol-Ester (18:2, Delta 9, 12) [lysosome] + 6.7022e-07 prot_P38571 [extracellular] → cholesterol [lysosome] + H+ [lysosome] + linoleate [lysosome]. Hydrolysis of 1-Linoleoyl-Cholesterol, Cholesterol-Ester (18:2, Delta 9, 12) (No1), encoded by LIPA.
- H2O [lysosome] + 1-Vaccenoyl-Cholesterol, Cholesterol-Ester (18:1, Delta 11) [lysosome] + 6.7022e-07 prot_P38571 [extracellular] → cholesterol [lysosome] + cis-vaccenic acid [lysosome] + H+ [lysosome]. Hydrolysis of 1-Vaccenoyl-Cholesterol, Cholesterol-Ester (18:1, Delta 11) (No1), encoded by LIPA.
- H2O [lysosome] + 1-Timnodnoyl-Cholesterol, Cholesterol-Ester (20:5, Delta 5,8,11,14,17) [lysosome] + 6.7022e-07 prot_P38571 [extracellular] → cholesterol [lysosome] + EPA [lysosome] + H+ [lysosome]. Hydrolysis of 1-Timnodnoyl-Cholesterol, Cholesterol-Ester (20:5, Delta 5, 8, 11, 14, 17) (No1), encoded by LIPA.
- H2O [lysosome] + Cholesteryl Arachidonate, Cholesterol-Ester (20:4, Delta 5,8,11,14) [lysosome] + 6.7022e-07 prot_P38571 [extracellular] → arachidonate [lysosome] + cholesterol [lysosome] + H+ [lysosome]. Hydrolysis of Cholesteryl Arachidonate, Cholesterol-Ester (20:4, Delta 5, 8, 11, 14) (No1), encoded by LIPA.
- H2O [lysosome] + Cholesteryl Docosahexanoate, Cholesterol-Ester (22:6, Delta 4,7,10,13,16,19) [lysosome] + 6.7022e-07 prot_P38571 [extracellular] → cholesterol [lysosome] + DHA [lysosome] + H+ [lysosome]. Hydrolysis of Cholesteryl Docosahexanoate, Cholesterol-Ester (22:6, Delta 4, 7, 10, 13, 16, 19) (No1), encoded by LIPA.
- H+ [endoplasmic reticulum] + NADPH [endoplasmic reticulum] + 4,4-dimethyl-5alpha-cholesta-8,14,24-trien-3beta-ol [endoplasmic reticulum] + 0.00429 prot_O76062 [extracellular] → NADP+ [endoplasmic reticulum] + 14-demethyllanosterol [endoplasmic reticulum]. C-14 Sterol Reductase (No1), encoded by TM7SF2.
- 3 H+ [endoplasmic reticulum] + 3 NADPH [endoplasmic reticulum] + 3 O2 [endoplasmic reticulum] + 14-demethyllanosterol [endoplasmic reticulum] + 3.5311e-05 prot_Q15800 [extracellular] → 4 H2O [endoplasmic reticulum] + 3 NADP+ [endoplasmic reticulum] + 4alpha-carboxy-4beta-methyl-5alpha-cholesta-8,24-dien-3beta-ol [endoplasmic reticulum]. C-4 Sterol Methyl Oxidase (4, 4-Dimethylzymosterol) (No1), encoded by MSMO1.
- NADP+ [endoplasmic reticulum] + 4alpha-carboxy-4beta-methyl-5alpha-cholesta-8,24-dien-3beta-ol [endoplasmic reticulum] + 1.1067e-06 prot_Q15738 [extracellular] → CO2 [endoplasmic reticulum] + H+ [endoplasmic reticulum] + NADPH [endoplasmic reticulum] + 3-keto-4-methylzymosterol [endoplasmic reticulum]. C-3 Sterol Dehydrogenase (4-Methylzymosterol) (No1), encoded by NSDHL.
- NADP+ [endoplasmic reticulum] + O2 [endoplasmic reticulum] + 3-keto-4-methylzymosterol [endoplasmic reticulum] + 1.1067e-06 prot_Q15738 [extracellular] → CO2 [endoplasmic reticulum] + H+ [endoplasmic reticulum] + NADPH [endoplasmic reticulum] + Zymosterol Intermediate 2 [endoplasmic reticulum]. C-4 Methyl Sterol Oxidase (No1), encoded by NSDHL.
- H+ [endoplasmic reticulum] + NADPH [endoplasmic reticulum] + Zymosterol Intermediate 2 [endoplasmic reticulum] + 1.4172e-06 prot_P51659 [extracellular] → NADP+ [endoplasmic reticulum] + zymosterol [endoplasmic reticulum]. C-3 Sterol Keto Reductase (Zymosterol) (No1), encoded by HSD17B4.
- zymosterol [endoplasmic reticulum] + 0.00065669 prot_Q15125 [extracellular] → 5alpha-cholesta-7,24-dien-3beta-ol [endoplasmic reticulum]. 3-Beta-Hydroxysteroid-Delta (8), Delta (7)-Isomerase (No1), encoded by EBP.
- H+ [endoplasmic reticulum] + NADPH [endoplasmic reticulum] + O2 [endoplasmic reticulum] + 5alpha-cholesta-7,24-dien-3beta-ol [endoplasmic reticulum] + 0.00079365 prot_O75845 [extracellular] → 2 H2O [endoplasmic reticulum] + NADP+ [endoplasmic reticulum] + 7-dehydrodesmosterol [endoplasmic reticulum]. Lathosterol Oxidase (No1), encoded by SC5D.
- H+ [endoplasmic reticulum] + NADPH [endoplasmic reticulum] + 7-dehydrodesmosterol [endoplasmic reticulum] + 0.50547 prot_Q9UBM7 [extracellular] → NADP+ [endoplasmic reticulum] + desmosterol [endoplasmic reticulum]. 7-Dehydrocholesterol Reductase (No1), encoded by DHCR7.
- FADH2 [endoplasmic reticulum] + desmosterol [endoplasmic reticulum] + 2.9301e-06 prot_Q15392 [extracellular] → cholesterol [endoplasmic reticulum] + FAD [endoplasmic reticulum]. 24-Dehydrocholesterol Reductase [Precursor] (No1), encoded by DHCR24.
- H+ [endoplasmic reticulum] + NADPH [endoplasmic reticulum] + desmosterol [endoplasmic reticulum] + 0.0016244 prot_Q15392 [extracellular] → cholesterol [endoplasmic reticulum] + NADP+ [endoplasmic reticulum]. Desmosterol Reductase (No1), encoded by DHCR24.
- H+ [endoplasmic reticulum] + NADPH [endoplasmic reticulum] + 5alpha-cholesta-7,24-dien-3beta-ol [endoplasmic reticulum] + 0.0016244 prot_Q15392 [extracellular] → NADP+ [endoplasmic reticulum] + lathosterol [endoplasmic reticulum]. Lanosterol D24-Reductase (reversible) (No1), encoded by DHCR24.
- H+ [endoplasmic reticulum] + NADPH [endoplasmic reticulum] + O2 [endoplasmic reticulum] + lathosterol [endoplasmic reticulum] + 0.00079365 prot_O75845 [extracellular] → 2 H2O [endoplasmic reticulum] + NADP+ [endoplasmic reticulum] + provitamin D3 [endoplasmic reticulum]. Lathosterol Oxidase (No1), encoded by SC5D.
- H+ [endoplasmic reticulum] + NADPH [endoplasmic reticulum] + provitamin D3 [endoplasmic reticulum] + 0.50547 prot_Q9UBM7 [extracellular] → cholesterol [endoplasmic reticulum] + NADP+ [endoplasmic reticulum]. 7-Dehydrocholesterol Reductase (No1), encoded by DHCR7.
- NADP+ [endoplasmic reticulum] + lathosterol [endoplasmic reticulum] + 2.9301e-06 prot_Q15392 [extracellular] → H+ [endoplasmic reticulum] + NADPH [endoplasmic reticulum] + 5alpha-cholesta-7,24-dien-3beta-ol [endoplasmic reticulum]. Lanosterol D24-Reductase (No1), encoded by DHCR24.
- lathosterol [endoplasmic reticulum] + 0.00065669 prot_Q15125 [extracellular] → cholestenol [endoplasmic reticulum]. 5Alpha-Cholest-7-En-3Beta-Ol Delta7-Delta8-Isomerase (No1), encoded by EBP.
- cholestenol [endoplasmic reticulum] + 0.00065669 prot_Q15125 [extracellular] → lathosterol [endoplasmic reticulum]. 3-Beta-Hydroxysteroid-Delta (8), Delta (7)-Isomerase (No1), encoded by EBP.
- NADP+ [endoplasmic reticulum] + cholestenol [endoplasmic reticulum] + 2.9301e-06 prot_Q15392 [extracellular] → H+ [endoplasmic reticulum] + NADPH [endoplasmic reticulum] + zymosterol [endoplasmic reticulum]. Delta24-Sterol Reductase (reversible) (No1), encoded by DHCR24.
- H+ [endoplasmic reticulum] + NADPH [endoplasmic reticulum] + zymosterol [endoplasmic reticulum] + 0.0016244 prot_Q15392 [extracellular] → NADP+ [endoplasmic reticulum] + cholestenol [endoplasmic reticulum]. Delta24-Sterol Reductase (No1), encoded by DHCR24.
- cholestenol [endoplasmic reticulum] + 0.00065669 prot_Q15125 [extracellular] → lathosterol [endoplasmic reticulum]. 5Alpha-Cholest-7-En-3Beta-Ol Delta7-Delta8-Isomerase (reversible) (No1), encoded by EBP.
- NAD+ + O2 + 3-keto-4-methylzymosterol → pmet_C4STMO2r in the endoplasmic reticulum. C-4 Methyl Sterol Oxidase (arm), encoded by MSMO1 or NSDHL.
- 1.7147e-05 prot_Q15800 [extracellular] + pmet_C4STMO2r [endoplasmic reticulum] → CO2 [endoplasmic reticulum] + H+ [endoplasmic reticulum] + NADH [endoplasmic reticulum] + Zymosterol Intermediate 2 [endoplasmic reticulum]. C-4 Methyl Sterol Oxidase (No1), encoded by MSMO1.
- 1.5288e-07 prot_Q15738 [extracellular] + pmet_C4STMO2r [endoplasmic reticulum] → CO2 [endoplasmic reticulum] + H+ [endoplasmic reticulum] + NADH [endoplasmic reticulum] + Zymosterol Intermediate 2 [endoplasmic reticulum]. C-4 Methyl Sterol Oxidase (No2), encoded by NSDHL.
- NAD+ [endoplasmic reticulum] + 4alpha-carboxy-4beta-methyl-5alpha-cholesta-8,24-dien-3beta-ol [endoplasmic reticulum] + 1.5288e-07 prot_Q15738 [extracellular] → CO2 [endoplasmic reticulum] + H+ [endoplasmic reticulum] + NADH [endoplasmic reticulum] + 3-keto-4-methylzymosterol [endoplasmic reticulum]. C-3 Sterol Dehydrogenase (4-Methylzymosterol) (No1), encoded by NSDHL.
- NADP+ [endoplasmic reticulum] + 14-demethyllanosterol [endoplasmic reticulum] + 0.00429 prot_O76062 [extracellular] → H+ [endoplasmic reticulum] + NADPH [endoplasmic reticulum] + 4,4-dimethyl-5alpha-cholesta-8,14,24-trien-3beta-ol [endoplasmic reticulum]. 4, 4-Dimethyl-5A-Cholesta-8, 24-Dien-3B-Ol:NADP+ D14-Oxidoreductase (No1), encoded by TM7SF2.
- H+ [endoplasmic reticulum] + NADPH [endoplasmic reticulum] + 4,4-dimethyl-5alpha-cholesta-8,14,24-trien-3beta-ol [endoplasmic reticulum] + 0.00429 prot_O76062 [extracellular] → NADP+ [endoplasmic reticulum] + 14-demethyllanosterol [endoplasmic reticulum]. 4, 4-Dimethyl-5A-Cholesta-8, 24-Dien-3B-Ol:NADP+ D14-Oxidoreductase (reversible) (No1), encoded by TM7SF2.
- formate [endoplasmic reticulum] + 4 H2O [endoplasmic reticulum] + 3 NADP+ [endoplasmic reticulum] + 4,4-dimethyl-5alpha-cholesta-8,14,24-trien-3beta-ol [endoplasmic reticulum] + 0.044092 prot_Q16850 [extracellular] → 2 H+ [endoplasmic reticulum] + 3 NADPH [endoplasmic reticulum] + 3 O2 [endoplasmic reticulum] + lanosterol [endoplasmic reticulum]. Lanosterol, NADPH:Oxygen Oxidoreductase (14-Methyl Cleaving) (reversible) (No1), encoded by CYP51A1.
- 2 H+ [endoplasmic reticulum] + 3 NADPH [endoplasmic reticulum] + 3 O2 [endoplasmic reticulum] + lanosterol [endoplasmic reticulum] + 0.044092 prot_Q16850 [extracellular] → formate [endoplasmic reticulum] + 4 H2O [endoplasmic reticulum] + 3 NADP+ [endoplasmic reticulum] + 4,4-dimethyl-5alpha-cholesta-8,14,24-trien-3beta-ol [endoplasmic reticulum]. Lanosterol, NADPH:Oxygen Oxidoreductase (14-Methyl Cleaving) (No1), encoded by CYP51A1.
- squalene 2,3-oxide [endoplasmic reticulum] + 6.8144e-05 prot_P48449 [extracellular] → lanosterol [endoplasmic reticulum]. Lanosterol Synthase (No1), encoded by LSS.
- H+ [endoplasmic reticulum] + NADPH [endoplasmic reticulum] + O2 [endoplasmic reticulum] + squalene [endoplasmic reticulum] + 0.015179 prot_Q14534 [extracellular] → H2O [endoplasmic reticulum] + NADP+ [endoplasmic reticulum] + squalene 2,3-oxide [endoplasmic reticulum]. Squalene Epoxidase, Endoplasmic Reticular (NADP) (No1), encoded by SQLE.
- H+ [endoplasmic reticulum] + NADPH [endoplasmic reticulum] + 2 farnesyl-PP [endoplasmic reticulum] + 0.00058113 prot_P37268 [extracellular] → NADP+ [endoplasmic reticulum] + 2 PPi [endoplasmic reticulum] + squalene [endoplasmic reticulum]. Squalene Synthase (No1), encoded by FDFT1.
- NADP+ [endoplasmic reticulum] + PPi [endoplasmic reticulum] + squalene [endoplasmic reticulum] + 8.4175e-05 prot_P37268 [extracellular] → H+ [endoplasmic reticulum] + NADPH [endoplasmic reticulum] + presqualene-PP [endoplasmic reticulum]. Presqualene Diphosphate:Farnesyl-Diphosphate Farnesyltransferase (reversible) (No1), encoded by FDFT1.
- H+ [endoplasmic reticulum] + NADPH [endoplasmic reticulum] + presqualene-PP [endoplasmic reticulum] + 0.00058113 prot_P37268 [extracellular] → NADP+ [endoplasmic reticulum] + PPi [endoplasmic reticulum] + squalene [endoplasmic reticulum]. Presqualene Diphosphate:Farnesyl-Diphosphate Farnesyltransferase (No1), encoded by FDFT1.
- PPi [endoplasmic reticulum] + presqualene-PP [endoplasmic reticulum] + 8.4175e-05 prot_P37268 [extracellular] → 2 farnesyl-PP [endoplasmic reticulum]. Farnesyl-Diphosphate:Farnesyl-Diphosphate Farnesyltransferase (reversible) (No1), encoded by FDFT1.
- 2 farnesyl-PP [endoplasmic reticulum] + 8.4175e-05 prot_P37268 [extracellular] → PPi [endoplasmic reticulum] + presqualene-PP [endoplasmic reticulum]. Farnesyl-Diphosphate:Farnesyl-Diphosphate Farnesyltransferase (No1), encoded by FDFT1.
- H+ [cytosol] + NADPH [cytosol] + 4,4-Dimethylcholesta-8(9),14-Dien-3Beta-Ol [cytosol] + 0.00429 prot_O76062 [extracellular] → 4,4-dimethyl-5alpha-cholesta-8-en-3-beta-ol [cytosol] + NADP+ [cytosol]. Delta14-Sterol Reductase (No1), encoded by TM7SF2.
- 4,4-dimethyl-5alpha-cholesta-8-en-3-beta-ol [cytosol] + NADP+ [cytosol] + 0.00429 prot_O76062 [extracellular] → H+ [cytosol] + NADPH [cytosol] + 4,4-Dimethylcholesta-8(9),14-Dien-3Beta-Ol [cytosol]. Delta14-Sterol Reductase (reversible) (No1), encoded by TM7SF2.